Pathway: Citrate cycle (TCA cycle) - Pseudoalteromonas sp. JSTW
KEGG pathway psjs00020
Organism: Pseudoalteromonas sp. JSTW (Prokaryotes > Bacteria > other Gammaproteobacteria > Pseudoalteromonas)
Derived from the reference map by orthology, which does not show that the pathway is active here.
Only part of this genome's gene assignments is listed here.
Class: Metabolism > Carbohydrate metabolism

[Citrate cycle, second carbon oxidation, 2-oxoglutarate => oxaloacetate (module M00011, complete in this genome)]
Step 1: 2-Oxoglutarate + Enzyme N6-(lipoyl)lysine => [Dihydrolipoyllysine-residue succinyltransferase] S-succinyldihydrolipoyllysine. Reaction R00621 then R03316 or R01700.
Step 2: [Dihydrolipoyllysine-residue succinyltransferase] S-succinyldihydrolipoyllysine <=> Succinyl-CoA + Enzyme N6-(dihydrolipoyl)lysine. Succinyl-CoA + Enzyme N6-(dihydrolipoyl)lysine <=> CoA + [Dihydrolipoyllysine-residue succinyltransferase] S-succinyldihydrolipoyllysine (R02570, EC 2.3.1.61). Catalysed by 2-oxoglutarate dehydrogenase E2 component (dihydrolipoamide succinyltransferase): odhB (GZH31_07585).
Step 3: Enzyme N6-(dihydrolipoyl)lysine <=> Enzyme N6-(lipoyl)lysine. Enzyme N6-(dihydrolipoyl)lysine + NAD+ <=> Enzyme N6-(lipoyl)lysine + NADH + H+ (R07618, EC 1.8.1.4). Catalysed by dihydrolipoyl dehydrogenase: lpdA (GZH31_13455).
Step 4: Succinyl-CoA <=> Succinate. ATP + Succinate + CoA <=> ADP + Orthophosphate + Succinyl-CoA (R00405, EC 6.2.1.5). Catalysed by succinyl-CoA synthetase alpha subunit: sucD (GZH31_07595); succinyl-CoA synthetase beta subunit: sucC (GZH31_07590).
Step 5: Succinate <=> Fumarate. Quinone + Succinate <=> Hydroquinone + Fumarate (R02164, EC 1.3.5.1). Catalysed by succinate dehydrogenase flavoprotein subunit: sdhA (GZH31_07570); succinate dehydrogenase cytochrome b subunit: sdhC (GZH31_07560); succinate dehydrogenase membrane anchor subunit: sdhD (GZH31_07565).
Step 6: Fumarate <=> (S)-Malate. (S)-Malate <=> Fumarate + H2O (R01082, EC 4.2.1.2). Catalysed by fumarate hydratase, class II: GZH31_00260.
Step 7: (S)-Malate <=> Oxaloacetate. (S)-Malate + NAD+ <=> Oxaloacetate + NADH + H+ (R00342, EC 1.1.1.37). Catalysed by malate dehydrogenase: mdh (GZH31_13420).

[Pyruvate oxidation, pyruvate => acetyl-CoA (module M00307, complete in this genome)]
Step 1: Pyruvate + Thiamin diphosphate => 2-(alpha-Hydroxyethyl)thiamine diphosphate. Pyruvate + Thiamin diphosphate <=> 2-(alpha-Hydroxyethyl)thiamine diphosphate + CO2 (R00014, EC 1.2.4.1). Catalysed by pyruvate dehydrogenase E1 component: aceE (GZH31_13465).
Step 2: 2-(alpha-Hydroxyethyl)thiamine diphosphate + Enzyme N6-(lipoyl)lysine <=> [Dihydrolipoyllysine-residue acetyltransferase] S-acetyldihydrolipoyllysine + Thiamin diphosphate (R03270, EC 1.2.4.1). Catalysed by pyruvate dehydrogenase E1 component: aceE.
Step 3: [Dihydrolipoyllysine-residue acetyltransferase] S-acetyldihydrolipoyllysine <=> Acetyl-CoA + Enzyme N6-(dihydrolipoyl)lysine. Acetyl-CoA + Enzyme N6-(dihydrolipoyl)lysine <=> CoA + [Dihydrolipoyllysine-residue acetyltransferase] S-acetyldihydrolipoyllysine (R02569, EC 2.3.1.12). Catalysed by pyruvate dehydrogenase E2 component (dihydrolipoyllysine-residue acetyltransferase): aceF (GZH31_13460).
  Alternative to steps 1-3: Pyruvate => Acetyl-CoA. Pyruvate + CoA + NAD+ <=> Acetyl-CoA + CO2 + NADH + H+ (R00209, EC 1.2.1.104). Catalysed by pyruvate dehydrogenase E1 component: aceE; dihydrolipoyl dehydrogenase: lpdA; pyruvate dehydrogenase E2 component (dihydrolipoyllysine-residue acetyltransferase): aceF.
Step 4: Enzyme N6-(dihydrolipoyl)lysine <=> Enzyme N6-(lipoyl)lysine. Reaction R07618 (lpdA), as in step 3 of module M00011.

[Citrate cycle, first carbon oxidation, oxaloacetate => 2-oxoglutarate (module M00010, complete in this genome)]
Step 1: Oxaloacetate + Acetyl-CoA <=> Citrate. Citrate + CoA <=> Acetyl-CoA + H2O + Oxaloacetate (R00351, EC 2.3.3.5). Catalysed by 2-methylcitrate synthase: prpC (GZH31_09020).
Step 2: Citrate <=> Isocitrate. Citrate <=> cis-Aconitate + H2O (R01325, EC 4.2.1.3). Catalysed by aconitate hydratase 2 / 2-methylisocitrate dehydratase: acnB (GZH31_01130); aconitate hydratase A / 2-methylisocitrate dehydratase: acnA (GZH31_00975). Then: Isocitrate <=> cis-Aconitate + H2O (R01900, EC 4.2.1.3). Catalysed by aconitate hydratase 2 / 2-methylisocitrate dehydratase: acnB; aconitate hydratase A / 2-methylisocitrate dehydratase: acnA. Alternatively: Citrate <=> Isocitrate (R01324, EC 4.2.1.3). Catalysed by aconitate hydratase 2 / 2-methylisocitrate dehydratase: acnB; aconitate hydratase A / 2-methylisocitrate dehydratase: acnA.
Step 3: Isocitrate => 2-Oxoglutarate. Reaction R01899 then R00268 or R00267 or R00709.

[Modules complete in this genome]
  Citrate cycle, first carbon oxidation, oxaloacetate => 2-oxoglutarate (M00010)
  Citrate cycle, second carbon oxidation, 2-oxoglutarate => oxaloacetate (M00011)
  Gluconeogenesis, oxaloacetate => fructose-6P (M00003)
  Pyruvate oxidation, pyruvate => acetyl-CoA (M00307)
  Methylcitrate cycle (M00982)
